AGORA2 Escherichia coli KTE174: Cell wall biosynthesis
Organism: Escherichia coli KTE174
40 reactions and 37 genes.

1. R07384 (CDPEAS)
   CMP + 2 H+ + Plasmenylethanolamine ⇌ 1-Alkenyl-2-acylglycerol + CDP-ethanolamine(1-)  (cytosol)
   Genes: WKQ_RS22000 or WP_000964134.1

2. CDP-glycerol polyglycerophosphate glycerophosphotransferase (CDPGLYCGPT)
   N-Acetyl-beta-D-mannosaminyl-1,4-N-acetyl-D- glucosaminyldiphosphoundecaprenol + 45 CDPglycerol ⇌ 45 CMP + 45 H+ + Prenol-45n teichoic acid  (cytosol)
   Genes: unknown gene and WKQ_RS07190

3. Ethanolamine ammonia-lyase (ETHAAL), EC 4.3.1.7
   Ethanolamine → Acetaldehyde + Ammonium  (cytosol)
   Genes: WKQ_RS10045 or (WKQ_RS10050 or WP_000372364.1) or (WKQ_RS16735 or WP_000423742.1)

4. Ethanolamine phosphorylase (ETHAP), EC 4.99.1.-
   Ethanolamine + phosphate → (2-Aminoethyl)phosphonate + Hydrogen peroxide  (cytosol)
   Genes: WKQ_RS05180

5. glucosamine-1-phosphate N-acetyltransferase (G1PACT), EC 2.3.1.157
   Acetyl-CoA + D-Glucosamine 1-phosphate → N-Acetyl-D-glucosamine 1-phosphate + CoA + H+  (cytosol)
   Genes: 1169400.3.4167_5_4.peg

6. glutamine synthetase (uaaAgld) (GLNSP1), EC 6.3.1.2
   ATP + Ammonium + Undecaprenyl-diphospho-N-acetylmuramoyl-(N-acetylglucosamine)-L-alanyl-D-glutamyl-L-lysyl-D-alanyl-D-alanine → ADP + H+ + phosphate + Undecaprenyl-diphospho-N-acetylmuramoyl-(N-acetylglucosamine)-L-alanyl-D-glutaminyl-L-lysyl-D-alanyl-D-alanine  (cytosol)
   Genes: WKQ_RS02520

7. 3-hydroxybutyryl-CoA dehydrogenase (HBCD), EC 1.1.1.157
   3-hydroxyadipyl-CoA + NAD+ → 2 H+ + NADH + 3-Oxoadipyl-CoA  (cytosol)

8. Hexadecanoyl(palmitoyl)-glycerol-3-phosphate O-acyltransferase (HDG3PACT)
   Glycerol 3-phosphate + fa6coa,Iso-C16:0 CoA Isohexadecanoyl-CoA ⇌ 1-hexadecanoyl-sn-glycerol 3-phosphate + CoA  (cytosol)
   Genes: (WKQ_RS01625 or WP_001272796.1) or (WKQ_RS06630 and WKQ_RS16940)

9. phosphoglucosamine mutase (PGAMT), EC 5.4.2.10
   D-Glucosamine 1-phosphate ⇌ D-Glucosamine 6-phosphate  (cytosol)
   Genes: 1169400.3.3561_3.peg

10. Stearoyl-glycerol-3-phosphate O-acyltransferase (SGAT)
   Glycerol 3-phosphate + Stearoyl-CoA (n-C18:0CoA) → 1-octadecanoyl-sn-glycerol 3-phosphate + CoA  (cytosol)
   Genes: (WP_001272796.1 or WKQ_RS01625) or (WKQ_RS16940 and WKQ_RS06630)

11. Tetradecanoyl-CoA(myristoyl)-glycerol-3-phosphate O-acyltransferase (TDG3PACT)
   Glycerol 3-phosphate + Tetradecanoyl-CoA (n-C14:0CoA) ⇌ 1-tetradecanoyl-sn-glycerol 3-phosphate + CoA  (cytosol)
   Genes: (WP_001272796.1 or WKQ_RS01625) or (WKQ_RS06630 and WKQ_RS16940)

12. dTDP-4-amino-4,6-dideoxy-D-glucose transaminase (TDPAGTA), EC 2.6.1.59
   dTDP-4-dehydro-6-deoxy-alpha-D-glucose(2-) + L-glutamate → 2-Oxoglutarate + dTDP-4-amino-4,6-dideoxy-D-galactose  (cytosol)
   Genes: WKQ_RS03000

13. dTDP-4-amino-4,6-dideoxy-D-glucose acetyltransferase (TDPADGAT), EC 2.3.1.210
   Acetyl-CoA + dTDP-4-amino-4,6-dideoxy-D-galactose → CoA + dTDP-4-acetamido-4,6-dideoxy-D-galactose + H+  (cytosol)
   Genes: WKQ_RS03005

14. DTDP-4-Dehydrorhamnose 3, 5-Epimerase (TDPDRE), EC 5.1.3.13
   dTDP-4-dehydro-6-deoxy-alpha-D-glucose(2-) → dTDP-4-dehydro-6-deoxy-L-mannose(2-)  (cytosol)

15. myristoyl-lipoteichoic acid synthesis (n=24), linked, N-acetylglucosamine substituted (TECA5S140), EC 2.7.8.-
   Myristoyllipoteichoic acid (n=24), linked, unsubstituted + 24 UDP-N-acetyl-alpha-D-glucosamine(2-) ⇌ 24 H+ + Myristoyllipoteichoic acid (n=24), linked, N-acetyl-D-glucosamine + 24 UDP  (cytosol)
   Genes: WKQ_RS03035

16. palmitoyl-lipoteichoic acid synthesis (n=24), linked, N-acetylglucosamine substituted (TECA5S160), EC 2.7.8.-
   Palmitoyllipoteichoic acid (n=24), linked, unsubstituted + 24 UDP-N-acetyl-alpha-D-glucosamine(2-) ⇌ 24 H+ + Palmitoyllipoteichoic acid (n=24), linked, N-acetyl-D-glucosamine + 24 UDP  (cytosol)
   Genes: WKQ_RS03035

17. stearoyl-lipoteichoic acid synthesis (n=24), linked, N-acetylglucosamine substituted (TECA5S180), EC 2.7.8.-
   Stearoyllipoteichoic acid (n=24), linked, unsubstituted + 24 UDP-N-acetyl-alpha-D-glucosamine(2-) ⇌ 24 H+ + Stearoyllipoteichoic acid (n=24), linked, N-acetyl-D-glucosamine + 24 UDP  (cytosol)
   Genes: WKQ_RS03035

18. anteisopentadecanoyl-lipoteichoic acid synthesis (n=24), linked, N-acetylglucosamine substituted (TECA5SAI15), EC 2.7.8.-
   Anteisopentadecanoyllipoteichoic acid (n=24), linked, unsubstituted + 24 UDP-N-acetyl-alpha-D-glucosamine(2-) ⇌ Anteisopentadecanoyllipoteichoic acid (n=24), linked, N-acetyl-D-glucosamine + 24 H+ + 24 UDP  (cytosol)
   Genes: WKQ_RS03035

19. anteisoheptadecanoyl-lipoteichoic acid synthesis (n=24), linked, N-acetylglucosamine substituted (TECA5SAI17), EC 2.7.8.-
   Anteisoheptadecanoyllipoteichoic acid (n=24), linked, unsubstituted + 24 UDP-N-acetyl-alpha-D-glucosamine(2-) ⇌ Anteisoheptadecanoyllipoteichoic acid (n=24), linked, N-acetyl-D-glucosamine + 24 H+ + 24 UDP  (cytosol)
   Genes: WKQ_RS03035

20. isotetradecanoyl-lipoteichoic acid synthesis (n=24), linked, N-acetylglucosamine substituted (TECA5SI14), EC 2.7.8.-
   Isotetradecanoyllipoteichoic acid (n=24), linked, unsubstituted + 24 UDP-N-acetyl-alpha-D-glucosamine(2-) ⇌ 24 H+ + Isotetradecanoyllipoteichoic acid (n=24), linked, N-acetyl-D-glucosamine + 24 UDP  (cytosol)
   Genes: WKQ_RS03035

21. isopentadecanoyl-lipoteichoic acid synthesis (n=24), linked, N-acetylglucosamine substituted (TECA5SI15), EC 2.7.8.-
   Isopentadecanoyllipoteichoic acid (n=24), linked, unsubstituted + 24 UDP-N-acetyl-alpha-D-glucosamine(2-) ⇌ 24 H+ + Isopentadecanoyllipoteichoic acid (n=24), linked, N-acetyl-D-glucosamine + 24 UDP  (cytosol)
   Genes: WKQ_RS03035

22. isohexadecanoyl-lipoteichoic acid synthesis (n=24), linked, N-acetylglucosamine substituted (TECA5SI16), EC 2.7.8.-
   Isohexadecanoyllipoteichoic acid (n=24), linked, unsubstituted + 24 UDP-N-acetyl-alpha-D-glucosamine(2-) ⇌ 24 H+ + Isohexadecanoyllipoteichoic acid (n=24), linked, N-acetyl-D-glucosamine + 24 UDP  (cytosol)
   Genes: WKQ_RS03035

23. isoheptadecanoyl-lipoteichoic acid synthesis (n=24), linked, N-acetylglucosamine substituted (TECA5SI17), EC 2.7.8.-
   Isoheptadecanoyllipoteichoic acid (n=24), linked, unsubstituted + 24 UDP-N-acetyl-alpha-D-glucosamine(2-) ⇌ 24 H+ + Isoheptadecanoyllipoteichoic acid (n=24), linked, N-acetyl-D-glucosamine + 24 UDP  (cytosol)
   Genes: WKQ_RS03035

24. UDP-N-acetylenolpyruvoylglucosamine reductase (UAPGR), EC 1.1.1.158
   H+ + NADPH + UDP-N-acetyl-3-O-(1-carboxyvinyl)-D-glucosamine → NADP+ + UDP-N-acetylmuramate  (cytosol)
   Genes: WKQ_RS01990 or WP_001016654.1

25. UDP-N-acetylmuramoyl-L-alanine synthetase (UAMAS), EC 6.3.2.8
   L-alanine + ATP + UDP-N-acetylmuramate → ADP + H+ + phosphate + UDP-N-acetylmuramoyl-L-alanine  (cytosol)
   Genes: WKQ_RS21980 or (WP_000030923.1 or WP_000919226.1)

26. UDP-N-acetylmuramoyl-L-alanyl-D-glutamate synthetase (UAMAGS), EC 6.3.2.9
   ATP + D-Glutamate + UDP-N-acetylmuramoyl-L-alanine → ADP + H+ + phosphate + UDP-N-acetylmuramoyl-L-alanyl-D-glutamate  (cytosol)
   Genes: WKQ_RS21995

27. UDP-N-acetylmuramoyl-L-alanyl-D-glutamate:L-lysine ligase (AMAGLL)
   ATP + L-lysine + UDP-N-acetylmuramoyl-L-alanyl-D-glutamate ⇌ ADP + H+ + phosphate + UDP-N-acetylmuramoyl-L-alanyl-alpha-D-glutamyl-L-lysine  (cytosol)
   Genes: WP_000192752.1 or WKQ_RS07985

28. UDP-N-acetylmuramoyl-L-alanyl-D-glutamyl-meso-2,6-diaminopimelate synthetase (UAAGDS), EC 6.3.2.13
   meso-2,6-Diaminoheptanedioate + ATP + UDP-N-acetylmuramoyl-L-alanyl-D-glutamate → ADP + H+ + phosphate + UDP-N-acetylmuramoyl-L-alanyl-D-gamma-glutamyl-meso-2,6-diaminopimelate  (cytosol)
   Genes: WKQ_RS22010

29. UDP-N-acetylmuramoyl-L-alanyl-D-glutamyl-meso-2,6-diaminopimeloyl-D-alanyl-D-alanine synthetase (UGMDDS), EC 6.3.2.15
   D-Alanyl-D-alanine + ATP + UDP-N-acetylmuramoyl-L-alanyl-D-gamma-glutamyl-meso-2,6-diaminopimelate → ADP + H+ + phosphate + UDP-N-acetylmuramoyl-L-alanyl-D-glutamyl-meso-2,6-diaminopimeloyl-D-alanyl-D-alanine  (cytosol)

30. phospho-N-acetylmuramoyl-pentapeptide-transferase (meso-2,6-diaminopimelate) (PAPPT3), EC 2.7.8.13
   Undecaprenyl phosphate + UDP-N-acetylmuramoyl-L-alanyl-D-glutamyl-meso-2,6-diaminopimeloyl-D-alanyl-D-alanine → Undecaprenyl-diphospho-N-acetylmuramoyl-L-alanyl-D-glutamyl-meso-2,6-diaminopimeloyl-D-alanyl-D-alanine + UMP  (cytosol)
   Genes: WP_000964134.1 or WKQ_RS22000

31. UDP-N-acetylglucosamine-N-acetylmuramyl-(pentapeptide)pyrophosphoryl-undecaprenol N-acetylglucosamine transferase (UAGPT3), EC 2.4.1.227
   UDP-N-acetyl-alpha-D-glucosamine(2-) + Undecaprenyl-diphospho-N-acetylmuramoyl-L-alanyl-D-glutamyl-meso-2,6-diaminopimeloyl-D-alanyl-D-alanine → H+ + Undecaprenyl-diphospho-N-acetylmuramoyl-(N-acetylglucosamine)-L-ala-D-glu-meso-2,6-diaminopimeloyl-D-ala-D-ala + UDP  (cytosol)
   Genes: WKQ_RS21985 or WP_000016564.1

32. glutamine synthetase (uaagmda) (GLNSP3), EC 6.3.1.2
   ATP + Ammonium + Undecaprenyl-diphospho-N-acetylmuramoyl-(N-acetylglucosamine)-L-ala-D-glu-meso-2,6-diaminopimeloyl-D-ala-D-ala → ADP + H+ + phosphate + Undecaprenyl-diphospho-N-acetylmuramoyl-(N-acetylglucosamine)-L-alanyl-D-glutaminyl-meso-2,6-diaminopimeloyl-D-alanyl-D-alanine  (cytosol)
   Genes: WKQ_RS02520

33. Peptidoglycan subunit synthesis (PEPGLY)
   Peptidoglycan polymer (n-1 subunits) + H+ + Undecaprenyl-diphospho-N-acetylmuramoyl-(N-acetylglucosamine)-L-ala-D-glu-meso-2,6-diaminopimeloyl-D-ala-D-ala → Peptidoglycan polymer (n subunits) + CO2 + Undecaprenyl diphosphate  (cytosol)
   Genes: WKQ_RS05070 or WKQ_RS21665

34. undecaprenyl-diphosphatase (UDCPDP), EC 3.6.1.27
   H2O + Undecaprenyl diphosphate → H+ + phosphate + Undecaprenyl phosphate  (cytosol)
   Genes: WKQ_RS06640 or WP_000892317.1 or WP_001305111.1

35. UDP-N-acetylglucosamine:undecaprenylphosphate N-acetylglucosamine -1-phosphate transferase (ACGAMT), EC 2.7.8.33
   UDP-N-acetyl-alpha-D-glucosamine(2-) + Undecaprenyl phosphate → UMP + Undecaprenyl diphospho N-acetyl-glucosamine  (cytosol)
   Genes: WKQ_RS03035

36. phospho-N-acetylmuramoyl-pentapeptide-transferase (gamma-glutamate) (PAPPT2), EC 2.7.8.13
   UDP-N-acetylmuramoyl-L-alanyl-gamma-D-glutamyl-L-lysyl-D-alanyl-D-alanine + Undecaprenyl phosphate → Undecaprenyl-diphospho-N-acetylmuramoyl-L-alanyl-gamma-D-glutamyl-L-lysyl-D-alanyl-D-alanine + UMP  (cytosol)
   Genes: WKQ_RS22000 or WP_000964134.1

37. UDP-N-acetylglucosamine-N-acetylmuramyl-(pentapeptide)pyrophosphoryl-undecaprenol N-acetylglucosamine transferase (UAGPT2), EC 2.4.1.227
   Undecaprenyl-diphospho-N-acetylmuramoyl-L-alanyl-gamma-D-glutamyl-L-lysyl-D-alanyl-D-alanine + UDP-N-acetyl-alpha-D-glucosamine(2-) → H+ + Undecaprenyl-diphospho-N-acetylmuramoyl-(N-acetylglucosamine)-L-alanyl-gamma-D-glutamyl-L-lysyl-D-alanyl-D-alanine + UDP  (cytosol)
   Genes: WP_000016564.1 or WKQ_RS21985

38. glutamine synthetase (uaaGgla) (GLNSP2), EC 6.3.1.2
   ATP + Ammonium + Undecaprenyl-diphospho-N-acetylmuramoyl-(N-acetylglucosamine)-L-alanyl-gamma-D-glutamyl-L-lysyl-D-alanyl-D-alanine → ADP + H+ + phosphate + Undecaprenyl-diphospho-N-acetylmuramoyl-(N-acetylglucosamine)-L-alanyl-D-isoglutaminyl-L-lysyl-D-alanyl-D-alanine  (cytosol)
   Genes: WKQ_RS02520

39. Undecaprenyl diphosphate synthase (UDCPDPS), EC 2.5.1.31
   Farnesyl diphosphate + 8 Isopentenyl diphosphate → 8 Diphosphate + Undecaprenyl diphosphate  (cytosol)
   Genes: WKQ_RS21550

40. URFGTT, EC 2.1.1.-
   2-Octaprenyl-6-methoxy-1,4-benzoquinone + S-Adenosyl-L-methionine → 2-Octaprenyl-3-methyl-6-methoxy-1,4-benzoquinone + S-Adenosyl-L-homocysteine + H+  (cytosol)
   Genes: 1169400.3.4283_13.peg